Path2Models BMID000000140391: Glycerolipid metabolism
Organism: Hippea maritima (strain ATCC 700847 / DSM 10411 / MH2)
3 reactions and 6 genes.
The model assigns no subsystems; reactions are grouped by the KEGG pathway of their KEGG reaction, so a group may be only a fragment of its pathway. Arrows are two-way because the pipeline did not curate directions.

1. acyl-CoA:1-acyl-sn-glycerol-3-phosphate 2-O-acyltransferase, EC 2.3.1.51
   a 1,2-diacylglycerol-3-phosphate + CoA <=> 1-acyl-sn-glycerol 3-phosphate + acyl-CoA  (intracellular)
   Genes: Hipma_1303 or MetaCyc_GHVE_1346_MONOMER

2. acyl-CoA:sn-glycerol-3-phosphate 1-O-acyltransferase, EC 2.3.1.15
   CoA + 1-acyl-sn-glycerol 3-phosphate <=> acyl-CoA + sn-glycerol 3-phosphate(2-)  (intracellular)
   Genes: Hipma_0979 or Hipma_1216 or MetaCyc_GHVE_1011_MONOMER

3. ATP:1,2-diacylglycerol 3-phosphotransferase, EC 2.7.1.107
   H(+) + a 1,2-diacylglycerol-3-phosphate + ADP <=> ATP + 1,2-diacyl-sn-glycerol  (intracellular)
   Genes: MetaCyc_GHVE_173_MONOMER